BOM_ss5_draft (dr-richard-barker/Myco_tissue_RNAseq): Reactions with no subsystem (part 2 of 4)
Organism: an organism or community that the file does not name
801 reactions and 613 genes.

reaction | equation | compartment | EC | gene rule | PMID
FACOAL150(ISO) | fa3 + ATP + CoA → fa3coa + PPi + AMP | cytosol | 6.2.1.3 | KAN1688521.1 | -
isopentadecanoyl-1-acylglycerol-3-phosphate O-acyltransferase | 1-isopentadecanoyl-sn-glycerol 3-phosphate + fa3coa → 1,2-diisopentadecanoyl-sn-glycerol 3-phosphate + CoA + H+ | cytosol | 2.3.1.51 | KAN1692523.1 | -
isopentadecanoyl-phosphatidate cytidylyltransferase | CTP + 1,2-diisopentadecanoyl-sn-glycerol 3-phosphate → CDP-1,2-diisopentadecanoylglycerol + PPi + H+ | cytosol | 2.7.7.41 | KAN1677969.1 | -
isopentadecanoyl-CDPdiacylglycerol-serine O-phosphatidyltransferase | L-Serine + CDP-1,2-diisopentadecanoylglycerol → Diisopentadecanoylphosphatidylserine + CMP + 2 H+ | cytosol | 2.7.8.8 | KAN1671661.1 | -
isopentadecanoyl-phosphatidic acid phosphatase | H2O + 1,2-diisopentadecanoyl-sn-glycerol 3-phosphate → 1,2-Diisopentadecanoyl-sn-glycerol + Phosphate + H+ | cytosol | 3.1.3.4 | KAN1671187.1 or KAN1678939.1 | -
FACOAL160(ISO) | fa6 + ATP + CoA → fa6coa + PPi + AMP | cytosol | 6.2.1.3 | KAN1688521.1 | -
isohexadecanoyl-1-acylglycerol-3-phosphate O-acyltransferase | 1-isohexadecanoyl-sn-glycerol 3-phosphate + fa6coa → 1,2-diisohexadecanoyl-sn-glycerol 3-phosphate + CoA + H+ | cytosol | 2.3.1.51 | KAN1692523.1 | -
isohexadecanoyl-phosphatidate cytidylyltransferase | CTP + 1,2-diisohexadecanoyl-sn-glycerol 3-phosphate → CDP-1,2-diisohexadecanoylglycerol + PPi + H+ | cytosol | 2.7.7.41 | KAN1677969.1 | -
isohexadecanoyl-CDPdiacylglycerol-serine O-phosphatidyltransferase | L-Serine + CDP-1,2-diisohexadecanoylglycerol → Diisohexadecanoylphosphatidylserine + CMP + 2 H+ | cytosol | 2.7.8.8 | KAN1671661.1 | -
isohexadecanoyl-phosphatidic acid phosphatase | H2O + 1,2-diisohexadecanoyl-sn-glycerol 3-phosphate → 1,2-Diisohexadecanoyl-sn-glycerol + Phosphate + H+ | cytosol | 3.1.3.4 | KAN1671187.1 or KAN1678939.1 | -
FACOAL170(anteiso) | fa12 + ATP + CoA → fa12coa + PPi + AMP | cytosol | 6.2.1.3 | KAN1688521.1 | -
anteisoheptadecanoyl-1-acylglycerol-3-phosphate O-acyltransferase | 1-anteisoheptadecanoyl-sn-glycerol 3-phosphate + fa12coa → 1,2-dianteisoheptadecanoyl-sn-glycerol 3-phosphate + CoA + H+ | cytosol | 2.3.1.51 | KAN1692523.1 | -
anteisoheptadecanoyl-phosphatidate cytidylyltransferase | CTP + 1,2-dianteisoheptadecanoyl-sn-glycerol 3-phosphate → CDP-1,2-dianteisoheptadecanoylglycerol + PPi + H+ | cytosol | 2.7.7.41 | KAN1677969.1 | -
anteisoheptadecanoyl-CDPdiacylglycerol-serine O-phosphatidyltransferase | L-Serine + CDP-1,2-dianteisoheptadecanoylglycerol → Dianteisoheptadecanoylphosphatidylserine + CMP + 2 H+ | cytosol | 2.7.8.8 | KAN1671661.1 | -
anteisoheptadecanoyl-phosphatidic acid phosphatase | H2O + 1,2-dianteisoheptadecanoyl-sn-glycerol 3-phosphate → 1,2-Dianteisoheptadecanoyl-sn-glycerol + Phosphate + H+ | cytosol | 3.1.3.4 | KAN1671187.1 or KAN1678939.1 | -
FACOAL170(ISO) | fa11 + ATP + CoA → fa11coa + PPi + AMP | cytosol | 6.2.1.3 | KAN1688521.1 | -
isoheptadecanoyl-1-acylglycerol-3-phosphate O-acyltransferase | 1-isoheptadecanoyl-sn-glycerol 3-phosphate + fa11coa → 1,2-diisoheptadecanoyl-sn-glycerol 3-phosphate + CoA + H+ | cytosol | 2.3.1.51 | KAN1692523.1 | -
isoheptadecanoyl-phosphatidate cytidylyltransferase | CTP + 1,2-diisoheptadecanoyl-sn-glycerol 3-phosphate → CDP-1,2-diisoheptadecanoylglycerol + PPi + H+ | cytosol | 2.7.7.41 | KAN1677969.1 | -
isoheptadecanoyl-CDPdiacylglycerol-serine O-phosphatidyltransferase | L-Serine + CDP-1,2-diisoheptadecanoylglycerol → Diisoheptadecanoylphosphatidylserine + CMP + 2 H+ | cytosol | 2.7.8.8 | KAN1671661.1 | -
isoheptadecanoyl-phosphatidic acid phosphatase | H2O + 1,2-diisoheptadecanoyl-sn-glycerol 3-phosphate → 1,2-Diisoheptadecanoyl-sn-glycerol + Phosphate + H+ | cytosol | 3.1.3.4 | KAN1671187.1 or KAN1678939.1 | -
Polyphosphate polyphosphohydrolase | Polyphosphate + H2O → Oligophosphate | cytosol | 3.6.1.10 | KAN1687611.1 or KAN1694333.1 | -
NADPH:acceptor oxidoreductase | A + NADPH + H+ → AH2 + NADP | cytosol | 1.6.99.1 | KAN1675218.1 | -
Deoxynucleoside triphosphate:DNA deoxynucleotidyltransferase | Deoxynucleoside triphosphate → PPi | cytosol | 2.7.7.31, 2.7.7.49, 2.7.7.7 | KAN1671247.1 or KAN1674950.1 or KAN1678898.1 or KAN1685798.1 or KAN1685948.1 | -
poly(ribonucleotide):poly(ribonucleotide) ligase (AMP-forming) | ATP → PPi + AMP | cytosol | 6.5.1.1, 6.5.1.3 | KAN1686708.1 | -
Long-chain carboxylate:CoA ligase (AMP-forming) | Long-chain carboxylate + ATP + CoA → PPi + AMP + Acyl-CoA | cytosol | 6.2.1.3 | KAN1688521.1 | -
Acyl-CoA:oxygen 2-oxidoreductase | Acyl-CoA + O2 → trans-2-Enoyl-CoA + H2O2 | cytosol | 1.3.3.6 | KAN1688505.1 or KAN1690386.1 | -
nucleoside-triphosphate:RNA nucleotidyltransferase (DNA-directed) | NTP → PPi | cytosol | 2.7.7.48, 2.7.7.6 | KAN1674111.1 or KAN1675207.1 or KAN1683412.1 or KAN1683413.1 or KAN1683498.1 or KAN1687089.1 or KAN1688515.1 or KAN1688599.1 or KAN1692434.1 or KAN1692884.1 or KAN1694045.1 | -
Secondary_alcohol:NAD+ oxidoreductase | Secondary alcohol + NAD → Ketone + NADH + H+ | cytosol | 1.1.1.1 | KAN1670757.1 or KAN1682943.1 | -
phosphate-monoester phosphohydrolase | Phosphate monoester + H2O → Alcohol + Phosphate + H+ | cytosol | 3.1.3.1, 3.1.3.2 | KAN1671190.1 or KAN1671556.1 or KAN1671652.1 or KAN1675076.1 or KAN1685473.1 or KAN1688578.1 or KAN1688587.1 | -
alcohol:NAD+ oxidoreductase | NAD + Alcohol → NADH + H+ + RCHO | cytosol | 1.1.1.1, 1.1.1.71 | KAN1670757.1 or KAN1682943.1 | -
Aldehyde:NAD+ oxidoreductase | RCHO + H2O + NAD → NADH + Carboxylic acid + 2 H+ | cytosol | 1.2.1.3, 1.2.1.5 | KAN1677623.1 or KAN1683068.1 or KAN1687314.1 or KAN1690470.1 or KAN1690471.1 or KAN1690481.1 | -
aldehyde:NAD+ oxidoreductase | H2O + NAD + RCHO → Acid + NADH + H+ | cytosol | 1.2.1.3, 1.2.1.5 | KAN1677623.1 or KAN1683068.1 or KAN1687314.1 or KAN1690470.1 or KAN1690471.1 or KAN1690481.1 | -
Aldehyde:NAD+ oxidoreductase | H2O + NAD + RCHO → NADH + 2 ADP + Carboxylic acid | cytosol | 1.2.1.3 | KAN1677623.1 or KAN1683068.1 or KAN1687314.1 or KAN1690470.1 or KAN1690471.1 or KAN1690481.1 | -
alcohol:NAD+ oxidoreductase | NAD + Alcohol → NADH + H+ + Ketone | cytosol | 1.1.1.1 | KAN1670757.1 or KAN1682943.1 | -
primary alcohol:oxygen oxidoreductase | O2 + 1-Alcohol → H2O2 + RCHO | cytosol | 1.1.3.13 | KAN1685804.1 or KAN1685806.1 or KAN1691137.1 or KAN1692593.1 | -
beta-D-Fructan fructohydrolase | H2O → D-Fructose | cytosol | 3.2.1.154, 3.2.1.26, 3.2.1.80 | KAN1692608.1 | -
Beta-fructofuranosidase | H2O + 6-Phosphosucrose ⇌ D-Fructose + beta-D-Glucose 6-phosphate | cytosol | 3.2.1.26, 3.2.1.26- | KAN1692608.1 | -
UDP-glucose:D-glucose-6-phosphate 1-alpha-D-glucosyltransferase | beta-D-Glucose 6-phosphate + UDP-glucose ⇌ UDP + Trehalose 6-phosphate | cytosol | 2.4.1.15 | KAN1688724.1 | -
phosphatidylcholine acylhydrolase | Lecithin + 2 H2O → 2 Carboxylic acid + 2 H+ + Glycerophosphocholine | cytosol | 3.1.1.5 | KAN1675396.1 | -
Acyl-[acyl-carrier protein]:NADP+ oxidoreductase (A-specific) | Acyl-[acyl-carrier protein] + NADP → trans-2,3-Dehydroacyl-[acyl-carrier protein] + NADPH + H+ | cytosol | 1.3.1.10, 1.3.1.104, 1.3.1.39 | KAN1679073.1 | -
Aromatic alcohol:NADP+ oxidoreductase | Aromatic alcohol + NADP → Aromatic aldehyde + NADPH + H+ | cytosol | 1.1.1.91 | KAN1670707.1 or KAN1671284.1 or KAN1671291.1 or KAN1671475.1 or KAN1678307.1 | -
Polynucleotide 3'-phosphohydrolase | 3'-Phosphopolynucleotide + H2O → Polynucleotide + Phosphate | cytosol | 3.1.3.32 | KAN1685691.1 | -
UDP-N-acetyl-D-glucosamine:phosphatidylinositol N-acetyl-D-glucosaminyltransferase | 1-Phosphatidyl-myo-inositol + UDP-N-acetylglucosamine → N-Acetyl-D-glucosaminylphosphatidylinositol + UDP | cytosol | 2.4.1.198 | KAN1692827.1 | -
catalase 3 (SEN2) | 2 O2 + 2 3-Hydroxyanthranilate → 2 H2O2 + 2 H+ + Cinnavalininate | cytosol | 1.11.1.6 | KAN1692253.1 or KAN1694242.1 | -
2,3-Dehydroacyl-CoA:1-acyl-sn-glycerol-3-phosphate 2-O-acyltransferase | 1-Acyl-sn-glycerol 3-phosphate + Dehydroacyl-CoA → CoA + 1,2-diacyl-sn-glycerol 3-phosphate | cytosol | 2.3.1.51 | KAN1692523.1 | -
Acyl-[acyl-carrier-protein]:malonyl-[acyl-carrier-protein] C-acyltransferase (decarboxylating) | Malonyl-acyl-carrierprotein- + Acyl-[acyl-carrier protein] → CO2 + ACP + 3-Oxoacyl-[acyl-carrier protein] | cytosol | 2.3.1.41 | KAN1670872.1 | -
epoxide hydrolase | Epoxide + H2O + 2 H+ → Glycol | cytosol | 3.3.2.10 | KAN1674394.1 or KAN1690325.1 or KAN1692409.1 or KAN1694068.1 | -
ATP:Caldesmon phosphotransferase (Ca2+/calmodulin-dependent) | Caldesmon + ATP → Caldesmon phosphate + ADP | cytosol | 2.7.11.17 | KAN1690620.1 | -
alpha-L-fucoside fucohydrolase | alpha-L-Fucoside + H2O → L-Fucose + Alcohol | cytosol | 3.2.1.51 | KAN1690361.1 | -
ATP:[pyruvate dehydrogenase (lipoamide)] phosphotransferase | [Pyruvate dehydrogenase (acetyl-transferring)] + ATP → [Pyruvate dehydrogenase (acetyl-transferring)] phosphate + ADP + H+ | cytosol | 2.7.11.2 | KAN1683166.1 | -
Acetyl-CoA:histone acetyltransferase | Histone + Acetyl-CoA → Acetylhistone + CoA | cytosol | 2.3.1.48 | KAN1677537.1 | -
Hydrogen selenide:NADP+ oxidoreductase | 3 H2O + 3 NADPH + Selenide → 3 NADP + 10 H+ + Selenite | cytosol | 1.8.1.2 | KAN1679098.1 or KAN1687359.1 | -
Diphthine:ammonia ligase (ADP-forming) | Diphthine + ATP + NH3 → Diphthamide + ADP + Phosphate + H+ | cytosol | 6.3.1.14, 6.3.2.22 | KAN1687232.1 | -
ATP:protamine O-phosphotransferase | Protamine + ATP → O-Phosphoprotamine + ADP | cytosol | 2.7.11.1 | KAN1670715.1 or KAN1670760.1 or KAN1670917.1 or KAN1671111.1 or KAN1671125.1 or KAN1671494.1 or KAN1671671.1 or KAN1671974.1 or KAN1672033.1 or KAN1672065.1 or KAN1674108.1 or KAN1674391.1 or KAN1674652.1 or KAN1674904.1 or KAN1674921.1 or KAN1675144.1 or KAN1675358.1 or KAN1675516.1 or KAN1675568.1 or KAN1675735.1 or KAN1677145.1 or KAN1677190.1 or KAN1677213.1 or KAN1677470.1 or KAN1677546.1 or KAN1677588.1 or KAN1677684.1 or KAN1677762.1 or KAN1678655.1 or KAN1678658.1 or KAN1678659.1 or KAN1678781.1 or KAN1678810.1 or KAN1678816.1 or KAN1678829.1 or KAN1678905.1 or KAN1679016.1 or KAN1680853.1 or KAN1680926.1 or KAN1680973.1 or KAN1681166.1 or KAN1682888.1 or KAN1682947.1 or KAN1683035.1 or KAN1685599.1 or KAN1685786.1 or KAN1685965.1 or KAN1687024.1 or KAN1687060.1 or KAN1687139.1 or KAN1687190.1 or KAN1687246.1 or KAN1687370.1 or KAN1687390.1 or KAN1687447.1 or KAN1688382.1 or KAN1688483.1 or KAN1688612.1 or KAN1688662.1 or KAN1688696.1 or KAN1688761.1 or KAN1690404.1 or KAN1690454.1 or KAN1691092.1 or KAN1692281.1 or KAN1693005.1 or KAN1694082.1 | -
ATP:5'-dephosphopolynucleotide 5'-phosphotransferase | 5'-Dephospho-DNA + ATP → 5'-Phospho-DNA + ADP | cytosol | 2.7.1.78 | KAN1685691.1 | -
Monocarboxylic acid amide amidohydrolase | Monocarboxylic acid amide + H2O → NH3 + Carboxylic acid | cytosol | 3.5.1.4 | KAN1675200.1 or KAN1682782.1 or KAN1692614.1 | -
Tetradecanoyl-CoA:glycylpeptide N-tetradecanoyltransferase | Glycylpeptide + Myristoyl-CoA → N-Tetradecanoylglycylpeptide + CoA + H+ | cytosol | 2.3.1.97 | KAN1671400.1 | -
3-Methylbutanoyl-CoA:(acceptor) oxidoreductase | Isovaleryl-CoA + A → Dimethylacryloyl-CoA + AH2 | cytosol | 1.3.8.4 | KAN1671538.1 | -
(5-L-glutamyl)-peptide:amino-acid 5-glutamyltransferase | Amino acid + (5-L-Glutamyl)-peptide → 5-L-Glutamyl amino acid + Peptide | cytosol | 2.3.2.2 | KAN1675107.1 or KAN1677458.1 | -
Dolichyl-diphosphooligosaccharide:protein-L-asparagine oligopolysaccharidotransferase | Protein asparagine + Oligosaccharide-PP-Dol → Glycoprotein with the oligosaccharide chain attached by N-glycosyl linkage to protein L-asparagine + Dolichyl diphosphate | cytosol | 2.4.1.119, 2.4.99.18 | KAN1678531.1 | -
Dol-P-P phosphohydrolase | H2O + Dolichyl diphosphate → Phosphate + 2 H+ + C80 dolichol phosphate | cytosol | 3.6.1.43 | KAN1671605.1 | -
dolichol phosphate N-acetylglucosamine-1-phosphotransferase | C80 dolichol phosphate + UDP-N-acetylglucosamine ⇌ CPD-190 + UMP | cytosol | 2.7.8.15 | KAN1681426.1 | -
dCMP deaminase (CMP) | H2O + CMP + H+ ⇌ NH3 + UMP | cytosol | 3.5.4.12 | KAN1675259.1 | -
Aminoacyl-tRNA aminoacylhydrolase | N-Substituted aminoacyl-tRNA + H2O → N-Substituted amino acid + H+ + tRNA | cytosol | 3.1.1.29 | KAN1674720.1 | -
Peptidylproline cis-trans-isomerase | Peptidylproline (omega=180) → Peptidylproline (omega=0) | cytosol | 5.2.1.8 | KAN1671758.1 or KAN1671973.1 or KAN1672298.1 or KAN1677353.1 or KAN1677536.1 or KAN1679002.1 or KAN1680857.1 or KAN1681007.1 or KAN1681185.1 or KAN1681504.1 or KAN1682901.1 or KAN1682929.1 or KAN1685261.1 or KAN1685872.1 or KAN1686845.1 or KAN1691136.1 | -
rxn06655 | 3 NADPH + 3 O2 + 3 H+ + Methostenol → 4 H2O + 3 NADP + CO2 + Lathosterol | cytosol | 1.1.1.170, 1.1.1.270, 1.14.13.72 | KAN1692529.1 | -
ATP:[DNA-directed RNA polymerase] phosphotransferase | [RNA polymerase] + ATP → Phospho-[DNA-directed RNA polymerase] + ADP | cytosol | 2.7.11.23 | KAN1674812.1 or KAN1686803.1 or KAN1687127.1 or KAN1692689.1 | -
alpha-galactosidase, putative / melibiase, putative / alpha-D-galactoside galactohydrolase, putative | DGDG + H2O → MGDG + Galactose | cytosol | 3.2.1.22 | KAN1679212.1 or KAN1681120.1 or KAN1683143.1 or KAN1683147.1 or KAN1683149.1 or KAN1690611.1 | -
glycosyl hydrolase family 35 protein | GM1 + H2O → Galactose + GM2 | cytosol | 3.2.1.23 | KAN1678687.1 or KAN1681087.1 or KAN1681125.1 or KAN1681598.1 or KAN1681605.1 | -
Cyanoglycoside glucohydrolase | Cyanoglycoside + H2O → Cyanohydrin + D-Glucose | cytosol | 3.2.1.21 | KAN1670709.1 or KAN1671210.1 or KAN1672402.1 or KAN1672403.1 or KAN1674753.1 or KAN1682629.1 or KAN1687027.1 or KAN1688659.1 or KAN1688836.1 or KAN1692293.1 or KAN1692756.1 or KAN1692863.1 or KAN1692864.1 or KAN1694201.1 | -
CHLREDRAFT_121409 hypothetical protein  [SP:A8JB38_CHLRE] | cis-3-Chloro-2-propene-1-ol → cis-3-Chloroallyl aldehyde + 2 H+ | cytosol | 1.1.1.1 | KAN1670757.1 or KAN1682943.1 | -
Spermidine:eIF5A-lysine 4-aminobutyltransferase (propane-1,3-diamine-forming) | Spermidine + [enzyme]-lysine → 1,3-Propanediamine + [eIF5A-precursor]-deoxyhypusine | cytosol | 2.5.1.46 | KAN1687554.1 | -
rxn07001 | H2O → N-Acetyl-D-chondrosamine | cytosol | 3.2.1.49, 3.2.1.52 | KAN1680920.1 or KAN1688325.1 | -
UDP-N-acetyl-D-glucosamine:dolichyl-phosphate N-acetyl-D-glucosamine | UDP-N-acetylglucosamine + Dolichyl phosphate → UMP | cytosol | 2.7.8.15 | KAN1681426.1 | -
rxn07034 | H2O → 2 D-Glucose | cytosol | 3.2.1.10, 3.2.1.20, 3.2.1.28 | KAN1674381.1 | -
rxn07037 | H2O → D-Glucose + D-Fructose | cytosol | 3.2.1.20 | KAN1674381.1 | -
rxn07039 | H2O → D-Glucose + Galactose | cytosol | 3.2.1.108, 3.2.1.20, 3.2.1.23 | KAN1674381.1 or KAN1678687.1 or KAN1681087.1 or KAN1681125.1 or KAN1681598.1 or KAN1681605.1 | -
rxn07040 | H2O → 2 beta-D-Glucose | cytosol | 3.2.1.21 | KAN1670709.1 or KAN1671210.1 or KAN1672402.1 or KAN1672403.1 or KAN1674753.1 or KAN1682629.1 or KAN1687027.1 or KAN1688659.1 or KAN1688836.1 or KAN1692293.1 or KAN1692756.1 or KAN1692863.1 or KAN1692864.1 or KAN1694201.1 | -
rxn07041 | H2O → Galactose + L-Inositol | cytosol | 3.2.1.22 | KAN1679212.1 or KAN1681120.1 or KAN1683143.1 or KAN1683147.1 or KAN1683149.1 or KAN1690611.1 | -
Average PI Lipid | H2O + CTP + Glycerol-3-phosphate + L-Inositol + 2 C → 2 CoA + PPi + CMP + Phosphatidylinositol | cytosol | 2.3.1.15, 2.3.1.51, 2.7.7.41 | KAN1677969.1 or KAN1692523.1 | -
phosphatidylinositolglycan synthase family protein | Phosphatidylinositol + UDP-N-acetylglucosamine → G00143 + UDP | cytosol | 2.4.1.198 | KAN1692827.1 | -
rxn07045 | H2O → D-glucose-6-phosphate + D-Fructose | cytosol | 3.2.1.26 | KAN1692608.1 | -
rxn07056 | Amide + H2O → NH3 + Carboxylic acid | cytosol | 3.5.1.1, 3.5.1.12, 3.5.1.19 | KAN1675023.1 or KAN1675200.1 or KAN1682782.1 or KAN1690989.1 or KAN1692614.1 | -
rxn07058 | Cyclic amidines + H2O → Cyclic amide + NH3 | cytosol | 3.5.4.1, 3.5.4.11, 3.5.4.12 | KAN1671453.1 or KAN1671965.1 or KAN1675259.1 or KAN1678489.1 or KAN1681089.1 | -
rxn07061 | H2O → 2 N-Acetyl-D-glucosamine | cytosol | 3.2.1.52 | KAN1680920.1 or KAN1688325.1 | -
rxn07062 | H2O → Galactose + D-Mannose | cytosol | 3.2.1.22 | KAN1679212.1 or KAN1681120.1 or KAN1683143.1 or KAN1683147.1 or KAN1683149.1 or KAN1690611.1 | -
rxn07064 | H2O → beta-D-Glucose + 3-Keto-beta-D-galactose | cytosol | 3.2.1.23 | KAN1678687.1 or KAN1681087.1 or KAN1681125.1 or KAN1681598.1 or KAN1681605.1 | -
rxn07085 | O2 + 2 H+ ⇌ H2O2 | cytosol | 1.1.99.18 | KAN1690324.1 | -
rxn07086 | A → AH2 | cytosol | 1.1.99.18 | KAN1690324.1 | -
1-Phosphatidyl-1D-myo-inositol 3,4-bisphosphate 3-phosphohydrolase | 1-Phosphatidyl-1D-myo-inositol 3,4-bisphosphate + H2O → Phosphate + Phosphatidylinositol 4-phosphate | cytosol | 3.1.3.64 | KAN1671487.1 | -
4-hydroxy-3-methoxycinnamoyl-sugar hydrolase | Feruloyl-polysaccharide + H2O → Ferulate + Glycan | cytosol | 3.1.1.73 | KAN1685437.1 | -
dehydrospermidine:[enzyme]-lysine N-4-aminobutylidenetransferase | [enzyme]-lysine + Dehydrospermidine → 1,3-Propanediamine + N-(4-Aminobutylidene)-[enzyme]-lysine | cytosol | 2.5.1.46 | KAN1687554.1 | -
[eIF5A-precursor]-deoxyhypusine:NAD+ oxidoreductase | N-(4-Aminobutylidene)-[enzyme]-lysine + NADH + H+ → NAD + [eIF5A-precursor]-deoxyhypusine | cytosol | 2.5.1.46 | KAN1687554.1 | -
3-oxoacyl-[acyl-carrier-protein] synthase (n-C12:1) | cis-dec-3-enoyl-[acyl-carrier protein] + Malonyl-acyl-carrierprotein- → CO2 + ACP + 3-oxo-cis-dodec-5-enoyl-[acyl-carrier protein] | cytosol | 2.3.1.41 | KAN1670872.1 | -
3-oxoacyl-[acyl-carrier-protein] reductase (n-C12:1) | 3-oxo-cis-dodec-5-enoyl-[acyl-carrier protein] + NADPH + H+ → (R)-3-hydroxy-cis-dodec-5-enoyl-[acyl-carrier protein] + NADP | cytosol | 1.1.1.100 | KAN1670815.1 or KAN1674331.1 or KAN1675078.1 or KAN1680940.1 | -
3-oxoacyl-[acyl-carrier-protein] synthase (n-C14:1) | cis-dodec-5-enoyl-[acyl-carrier protein] + Malonyl-acyl-carrierprotein- → CO2 + ACP + 3-oxo-cis-myristol-7-eoyl-[acyl-carrier protein] | cytosol | 2.3.1.41 | KAN1670872.1 | -
3-oxoacyl-[acyl-carrier-protein] reductase (n-C14:1) | 3-oxo-cis-myristol-7-eoyl-[acyl-carrier protein] + NADPH + H+ → (R)-3-hydroxy-cis-myristol-7-eoyl-[acyl-carrier protein] + NADP | cytosol | 1.1.1.100 | KAN1670815.1 or KAN1674331.1 or KAN1675078.1 or KAN1680940.1 | -
3-oxoacyl-[acyl-carrier-protein] synthase (n-C16:1) | Tetradecenoyl-ACP + Malonyl-acyl-carrierprotein- → CO2 + ACP + 3-oxo-cis-palm-9-eoyl-[acyl-carrier protein] | cytosol | 2.3.1.41 | KAN1670872.1 | -
3-oxoacyl-[acyl-carrier-protein] reductase (n-C16:1) | 3-oxo-cis-palm-9-eoyl-[acyl-carrier protein] + NADPH + H+ → (R)-3-hydroxy-cis-palm-9-eoyl-[acyl-carrier protein] + NADP | cytosol | 1.1.1.100 | KAN1670815.1 or KAN1674331.1 or KAN1675078.1 or KAN1680940.1 | -
3-oxoacyl-[acyl-carrier-protein] synthase (n-C18:0) | Palmitoyl-ACP + Malonyl-acyl-carrierprotein- → CO2 + ACP + 3-Oxooctadecanoyl-[acyl-carrier protein] | cytosol | 2.3.1.41 | KAN1670872.1 | -
3-oxoacyl-[acyl-carrier-protein] reductase (n-C18:0) | 3-Oxooctadecanoyl-[acyl-carrier protein] + NADPH + H+ → R-3-Hydroxyoctadecanoyl-acyl-carrierprotein- + NADP | cytosol | 1.1.1.100 | KAN1670815.1 or KAN1674331.1 or KAN1675078.1 or KAN1680940.1 | -
3-oxoacyl-[acyl-carrier-protein] synthase (n-C18:1) | Hexadecenoyl-ACP + Malonyl-acyl-carrierprotein- → CO2 + ACP + 3-oxo-cis-vacc-11-enoyl-[acyl-carrier protein] | cytosol | 2.3.1.41 | KAN1670872.1 | -
3-oxoacyl-[acyl-carrier-protein] reductase (n-C18:1) | 3-oxo-cis-vacc-11-enoyl-[acyl-carrier protein] + NADPH + H+ → (R)-3-hydroxy-cis-vacc-11-enoyl-[acyl-carrier protein] + NADP | cytosol | 1.1.1.100 | KAN1670815.1 or KAN1674331.1 or KAN1675078.1 or KAN1680940.1 | -
1-tetradecanoyl-sn-glycerol 3-phosphate O-acyltransferase (n-C12:0) | 1-dodecanoyl-sn-glycerol 3-phosphate + H+ + Dodecanoyl-ACP → 1,2-didodecanoyl-sn-glycerol 3-phosphate + ACP | cytosol | 2.3.1.51 | KAN1692523.1 | -
CDP-diacylglycerol synthetase (n-C12:0) | CTP + 1,2-didodecanoyl-sn-glycerol 3-phosphate → CDP-1,2-didodecanoylglycerol + PPi + H+ | cytosol | 2.7.7.41 | KAN1677969.1 | -
Phosphatidylserine syntase (n-C12:0) | L-Serine + CDP-1,2-didodecanoylglycerol → phosphatidylserine didodecanoyl + CMP + 2 H+ | cytosol | 2.7.8.8 | KAN1671661.1 | -
Phosphatidate phosphatase (n-C12:0) | H2O + 1,2-didodecanoyl-sn-glycerol 3-phosphate → 1,2-Diacyl-sn-glycerol didodecanoyl + Phosphate + H+ | cytosol | 3.1.3.4 | KAN1671187.1 or KAN1678939.1 | -
1-tetradecanoyl-sn-glycerol 3-phosphate O-acyltransferase (n-C14:0) | 1-tetradecanoyl-sn-glycerol 3-phosphate + H+ + Myristoyl-ACP → 1,2-ditetradecanoyl-sn-glycerol 3-phosphate + ACP | cytosol | 2.3.1.51 | KAN1692523.1 | -
CDP-diacylglycerol synthetase (n-C14:0) | CTP + 1,2-ditetradecanoyl-sn-glycerol 3-phosphate → CDP-1,2-ditetradecanoylglycerol + PPi + H+ | cytosol | 2.7.7.41 | KAN1677969.1 | -
Phosphatidylserine syntase (n-C14:0) | L-Serine + CDP-1,2-ditetradecanoylglycerol → phosphatidylserine ditetradecanoyl + CMP + 2 H+ | cytosol | 2.7.8.8 | KAN1671661.1 | -
Phosphatidate phosphatase (n-C14:0) | H2O + 1,2-ditetradecanoyl-sn-glycerol 3-phosphate → 1,2-Diacyl-sn-glycerol ditetradecanoyl + Phosphate + H+ | cytosol | 3.1.3.4 | KAN1671187.1 or KAN1678939.1 | -
1-tetradec-7-enoyl-sn-glycerol 3-phosphate O-acyltransferase (n-C14:1) | 1-tetradec-7-enoyl-sn-glycerol 3-phosphate + H+ + Tetradecenoyl-ACP → 1,2-ditetradec-7-enoyl-sn-glycerol 3-phosphate + ACP | cytosol | 2.3.1.51 | KAN1692523.1 | -
CDP-diacylglycerol synthetase (n-C14:1) | CTP + 1,2-ditetradec-7-enoyl-sn-glycerol 3-phosphate → CDP-1,2-ditetradec-7-enoylglycerol + PPi + H+ | cytosol | 2.7.7.41 | KAN1677969.1 | -
Phosphatidylserine syntase (n-C14:1) | L-Serine + CDP-1,2-ditetradec-7-enoylglycerol → phosphatidylserine ditetradec-7-enoyl + CMP + 2 H+ | cytosol | 2.7.8.8 | KAN1671661.1 | -
Phosphatidate phosphatase (n-C14:1) | H2O + 1,2-ditetradec-7-enoyl-sn-glycerol 3-phosphate → 1,2-Diacyl-sn-glycerol ditetradec-7-enoyl + Phosphate + H+ | cytosol | 3.1.3.4 | KAN1671187.1 or KAN1678939.1 | -
1-hexadecanoyl-sn-glycerol 3-phosphate O-acyltransferase (n-C16:0) | 1-hexadecanoyl-sn-glycerol 3-phosphate + H+ + Palmitoyl-ACP → 1,2-dihexadecanoyl-sn-glycerol 3-phosphate + ACP | cytosol | 2.3.1.51 | KAN1692523.1 | -
CDP-diacylglycerol synthetase (n-C16:0) | CTP + 1,2-dihexadecanoyl-sn-glycerol 3-phosphate → CDP-1,2-dihexadecanoylglycerol + PPi + H+ | cytosol | 2.7.7.41 | KAN1677969.1 | -
Phosphatidylserine syntase (n-C16:0) | L-Serine + CDP-1,2-dihexadecanoylglycerol → phosphatidylserine dihexadecanoyl + CMP + 2 H+ | cytosol | 2.7.8.8 | KAN1671661.1 | -
Phosphatidate phosphatase (n-C16:0) | H2O + 1,2-dihexadecanoyl-sn-glycerol 3-phosphate → 1,2-Diacyl-sn-glycerol dihexadecanoyl + Phosphate + H+ | cytosol | 3.1.3.4 | KAN1671187.1 or KAN1678939.1 | -
1-hexadec-7-enoyl-sn-glycerol 3-phosphate O-acyltransferase (n-C16:1) | 1-hexadec-9-enoyl-sn-glycerol 3-phosphate + H+ + Hexadecenoyl-ACP → 1,2-dihexadec-9-enoyl-sn-glycerol 3-phosphate + ACP | cytosol | 2.3.1.51 | KAN1692523.1 | -
CDP-diacylglycerol synthetase (n-C16:1) | CTP + 1,2-dihexadec-9-enoyl-sn-glycerol 3-phosphate → CDP-1,2-dihexadec-9-enoylglycerol + PPi + H+ | cytosol | 2.7.7.41 | KAN1677969.1 | -
Phosphatidylserine syntase (n-C16:1) | L-Serine + CDP-1,2-dihexadec-9-enoylglycerol → phosphatidylserine dihexadec-9-enoyl + CMP + 2 H+ | cytosol | 2.7.8.8 | KAN1671661.1 | -
Phosphatidate phosphatase (n-C16:1) | H2O + 1,2-dihexadec-9-enoyl-sn-glycerol 3-phosphate → 1,2-Diacyl-sn-glycerol dihexadec-9-enoyl + Phosphate + H+ | cytosol | 3.1.3.4 | KAN1671187.1 or KAN1678939.1 | -
1-octadecanoyl-sn-glycerol 3-phosphate O-acyltransferase (n-C18:0) | Octadecanoyl-ACP + 1-octadecanoyl-sn-glycerol 3-phosphate + 2 H+ → 1,2-dioctadecanoyl-sn-glycerol 3-phosphate + ACP | cytosol | 2.3.1.51 | KAN1692523.1 | -
1-octadec-7-enoyl-sn-glycerol 3-phosphate O-acyltransferase (n-C18:1) | Octadecenoyl-ACP + 1-octadec-11-enoyl-sn-glycerol 3-phosphate + H+ → 1,2-dioctadec-11-enoyl-sn-glycerol 3-phosphate + ACP | cytosol | 2.3.1.51 | KAN1692523.1 | -
CDP-diacylglycerol synthetase (n-C18:1) | CTP + 1,2-dioctadec-11-enoyl-sn-glycerol 3-phosphate → CDP-1,2-dioctadec-11-enoylglycerol + PPi + H+ | cytosol | 2.7.7.41 | KAN1677969.1 | -
Phosphatidylserine syntase (n-C18:1) | L-Serine + CDP-1,2-dioctadec-11-enoylglycerol → phosphatidylserine dioctadec-11-enoyl + CMP + 2 H+ | cytosol | 2.7.8.8 | KAN1671661.1 | -
Phosphatidate phosphatase (n-C18:1) | H2O + 1,2-dioctadec-11-enoyl-sn-glycerol 3-phosphate → 1,2-Diacyl-sn-glycerol dioctadec-11-enoyl + Phosphate + H+ | cytosol | 3.1.3.4 | KAN1671187.1 or KAN1678939.1 | -
glycogen phosphorylase | branching glycogen + Phosphate → Glucose-1-phosphate | cytosol | 2.4.1.1 | KAN1688715.1 | -
glycogen phosphorylase | Glucose-1-phosphate → Glycogen + Phosphate | cytosol | 2.4.1.1 | KAN1688715.1 | -
hexadecenoyl-coa cis-trans isomerization | Hexadecenoyl-CoA → H+ + (2E)-Hexadecenoyl-CoA | cytosol | 5.3.3.8 | KAN1671633.1 | -
Lysophospholipase L1 (2-acylglycerophosphotidate, n-C12:0) (periplasm) | H2O + 1-dodecanoyl-sn-glycerol 3-phosphate ⇌ Glycerol-3-phosphate + ddca + H+ | cytosol | 3.1.1.5 | KAN1675396.1 | -
Lysophospholipase L1 (2-acylglycerophosphotidate, n-C14:0) (periplasm) | H2O + 1-tetradecanoyl-sn-glycerol 3-phosphate ⇌ H+ + Glycerol-3-phosphate + Myristic acid | cytosol | 3.1.1.5 | KAN1675396.1 | -
Lysophospholipase L1 (2-acylglycerophosphotidate, n-C18:0) (periplasm) | H2O + 1-octadecanoyl-sn-glycerol 3-phosphate ⇌ ocdca + H+ + Glycerol-3-phosphate | cytosol | 3.1.1.5 | KAN1675396.1 | -
Average MGDG Lipid | UDP-galactose + 2 d + H2O + Glycerol-3-phosphate → Uracil Diphosphate + Phosphate + 2 CoA + MGDG | cytosol | 2.3.1.15, 2.3.1.51, 2.4.1.46 | KAN1671187.1 or KAN1678939.1 or KAN1692523.1 | -
Nucleoside Diphosphate Kinase | ATP + Uracil Diphosphate → Uracil Triphosphate + ADP | cytosol | 2.7.4.6 | KAN1671197.1 | -
Ribonucleoside-Diphosphate Reductase | Uracil Diphosphate + ReThio → Deoxy-UDP + H2O + ThioS | cytosol | 1.17.4.1 | KAN1677789.1 or KAN1677790.1 or KAN1687327.1 or KAN1687328.1 | -
dUDP Kinase | ATP + Deoxy-UDP → ADP + dUTP | cytosol | 2.7.4.6 | KAN1671197.1 | -
Average DGDG Lipid | H2O + 2 UDP-galactose + Glycerol-3-phosphate + 2 d → Phosphate + 2 CoA + 2,3-Di-O-acyl-1-O-(6-O-alpha-D-galactosyl-beta-D-galactosyl)-D- glycerol + 2 Uracil Diphosphate | cytosol | 2.3.1.15, 2.3.1.51, 2.4.1.184 | KAN1671187.1 or KAN1678939.1 or KAN1692523.1 | -
Average SQDG Lipid | UDP-6-sulfoquinovose + H2O + Glycerol-3-phosphate + 2 d → Sulfoquinovosyldiacyglycerol + Phosphate + 2 CoA + Uracil Diphosphate | cytosol | 2.3.1.15, 2.3.1.51, 3.1.3.4 | KAN1671187.1 or KAN1678939.1 or KAN1692523.1 | -
Average PG Lipid | 2 H2O + CTP + 2 Glycerol-3-phosphate + 2 C → Phosphatidylglycerol + 2 Phosphate + 2 CoA + CMP | cytosol | 2.3.1.15, 2.3.1.51, 2.7.7.41 | KAN1677969.1 or KAN1692523.1 | -
Average PG Lipid | 2 H2O + CTP + 2 Glycerol-3-phosphate + 2 d → 2 Phosphate + 2 CoA + CMP + Phosphatidylglycerol | cytosol | 2.3.1.15, 2.3.1.51, 2.7.7.41 | KAN1677969.1 or KAN1692523.1 | -
Average PE Lipid | H2O + CTP + L-Serine + Glycerol-3-phosphate + 2 C → 2 CoA + CO2 + PPi + CMP + Phosphatidylethanolamine | cytosol | 2.3.1.15, 2.3.1.51, 2.7.7.41 | KAN1671661.1 or KAN1677969.1 or KAN1692523.1 | -
Acyl-CoA Synthetase | ATP + CoA + ocdca → PPi + AMP + C | cytosol | 6.2.1.3 | KAN1688521.1 | -
Lysophospholipase L1 (2-acylglycerophosphotidate, n-C14:1) (periplasm) | H2O + 1-tetradec-7-enoyl-sn-glycerol 3-phosphate → tetradecenoate + 2 H+ + Glycerol-3-phosphate | cytosol | 3.1.1.5 | KAN1675396.1 | -
Lysophospholipase L1 (2-acylglycerophosphotidate, n-C16:0) (periplasm) | H2O + 1-hexadecanoyl-sn-glycerol 3-phosphate → 2 H+ + Glycerol-3-phosphate + Palmitate | cytosol | 3.1.1.5 | KAN1675396.1 | -
Acyl-CoA Synthetase | ATP + CoA + Palmitate → C + PPi + AMP | cytosol | 6.2.1.3 | KAN1688521.1 | -
Lysophospholipase L1 (2-acylglycerophosphotidate, n-C16:1) (periplasm) | H2O + 1-hexadec-9-enoyl-sn-glycerol 3-phosphate → hexadecenoate + 2 H+ + Glycerol-3-phosphate | cytosol | 3.1.1.5 | KAN1675396.1 | -
Acyl-CoA Synthetase | ATP + CoA + hexadecenoate → PPi + AMP + C | cytosol | 6.2.1.3 | KAN1688521.1 | -
Lysophospholipase L1 (2-acylglycerophosphotidate, n-C18:1) (periplasm) | H2O + 1-octadec-11-enoyl-sn-glycerol 3-phosphate → octadecenoate + 2 H+ + Glycerol-3-phosphate | cytosol | 3.1.1.5 | KAN1675396.1 | -
Acyl-CoA Synthetase | ATP + CoA + octadecenoate → PPi + AMP + C | cytosol | 6.2.1.3 | KAN1688521.1 | -
Lysophospholipase L1 (2-acylglycerophosphoethanolamine, n-C12:0) (periplasm) | 1-Acyl-sn-glycero-3-phosphoethanolamine dodecanoyl + H2O → H+ + Glycerophosphoethanolamine + ddca | cytosol | 3.1.1.5 | KAN1675396.1 | -
Lysophospholipase L1 (2-acylglycerophosphoethanolamine, n-C14:0) (periplasm) | 1-Acyl-sn-glycero-3-phosphoethanolamine tetradecanoyl + H2O → H+ + Glycerophosphoethanolamine + Myristic acid | cytosol | 3.1.1.5 | KAN1675396.1 | -
Lysophospholipase L1 (2-acylglycerophosphoethanolamine, n-C14:1) (periplasm) | 1-Acyl-sn-glycero-3-phosphoethanolamine tetradec-7-enoyl + H2O → H+ + Glycerophosphoethanolamine + tetradecenoate | cytosol | 3.1.1.5 | KAN1675396.1 | -
Lysophospholipase L1 (2-acylglycerophosphoethanolamine, n-C16:0) (periplasm) | 1-Acyl-sn-glycero-3-phosphoethanolamine hexadecanoyl + H2O → H+ + Palmitate + Glycerophosphoethanolamine | cytosol | 3.1.1.5 | KAN1675396.1 | -
Lysophospholipase L1 (2-acylglycerophosphoethanolamine, n-C16:1) (periplasm) | 1-Acyl-sn-glycero-3-phosphoethanolamine hexadec-9-enoyl + H2O → H+ + Glycerophosphoethanolamine + hexadecenoate | cytosol | 3.1.1.5 | KAN1675396.1 | -
Lysophospholipase L1 (2-acylglycerophosphoethanolamine, n-C18:0) (periplasm) | H2O + H+ + L-2-Lysophosphatidylethanolamine → Glycerophosphoethanolamine + ocdca | cytosol | 3.1.1.5 | KAN1675396.1 | -
Lysophospholipase L1 (2-acylglycerophosphoethanolamine, n-C18:1) (periplasm) | H2O + L-2-Lysophosphatidylethanolamine → H+ + Glycerophosphoethanolamine + octadecenoate | cytosol | 3.1.1.5 | KAN1675396.1 | -
Lysophospholipase L1 (2-acylglycerophosphoglycerol, n-C12:0) (periplasm) | 1-Acyl-sn-glycero-3-phosphoglycerol dodecanoyl + H2O → Glycerophosphoglycerol + H+ + ddca | cytosol | 3.1.1.5 | KAN1675396.1 | -
Lysophospholipase L1 (2-acylglycerophosphoglycerol, n-C14:0) (periplasm) | 1-Acyl-sn-glycero-3-phosphoglycerol tetradecanoyl + H2O → H+ + Glycerophosphoglycerol + Myristic acid | cytosol | 3.1.1.5 | KAN1675396.1 | -
Lysophospholipase L1 (2-acylglycerophosphoglycerol, n-C14:1) (periplasm) | 1-Acyl-sn-glycero-3-phosphoglycerol tetradec-7-enoyl + H2O → H+ + Glycerophosphoglycerol + tetradecenoate | cytosol | 3.1.1.5 | KAN1675396.1 | -
Lysophospholipase L1 (2-acylglycerophosphoglycerol, n-C16:0) (periplasm) | 1-Acyl-sn-glycero-3-phosphoglycerol hexadecanoyl + H2O → H+ + Palmitate + Glycerophosphoglycerol | cytosol | 3.1.1.5 | KAN1675396.1 | -
Lysophospholipase L1 (2-acylglycerophosphoglycerol, n-C16:1) (periplasm) | 1-Acyl-sn-glycero-3-phosphoglycerol hexadec-9-enoyl + H2O → H+ + Glycerophosphoglycerol + hexadecenoate | cytosol | 3.1.1.5 | KAN1675396.1 | -
Lysophospholipase L1 (2-acylglycerophosphoglycerol, n-C18:0) (periplasm) | 1-Acyl-sn-glycero-3-phosphoglycerol octadecanoyl + H2O → H+ + ocdca + Glycerophosphoglycerol | cytosol | 3.1.1.5 | KAN1675396.1 | -
Lysophospholipase L1 (2-acylglycerophosphoglycerol, n-C18:1) (periplasm) | 1-Acyl-sn-glycero-3-phosphoglycerol octadec-11-enoyl + H2O → H+ + Glycerophosphoglycerol + octadecenoate | cytosol | 3.1.1.5 | KAN1675396.1 | -
Lysophospholipase L2 (2-acylglycerophosphotidate, n-C12:0) | 2-dodecanoyl-sn-glycerol 3-phosphate + H2O → 2 H+ + Glycerol-3-phosphate + ddca | cytosol | 3.1.1.5 | KAN1675396.1 | -
Lysophospholipase L2 (2-acylglycerophosphotidate, n-C14:0) | 2-tetradecanoyl-sn-glycerol 3-phosphate + H2O → 2 H+ + Glycerol-3-phosphate + Myristic acid | cytosol | 3.1.1.5 | KAN1675396.1 | -
Lysophospholipase L2 (2-acylglycerophosphotidate, n-C14:1) | 2-tetradec-7-enoyl-sn-glycerol 3-phosphate + H2O → 2 H+ + Glycerol-3-phosphate + tetradecenoate | cytosol | 3.1.1.5 | KAN1675396.1 | -
Lysophospholipase L2 (2-acylglycerophosphotidate, n-C16:0) | 2-hexadecanoyl-sn-glycerol 3-phosphate + H2O → 2 H+ + Glycerol-3-phosphate + Palmitate | cytosol | 3.1.1.5 | KAN1675396.1 | -
Lysophospholipase L2 (2-acylglycerophosphotidate, n-C16:1) | 2-hexadec-9-enoyl-sn-glycerol 3-phosphate + H2O → 2 H+ + Glycerol-3-phosphate + hexadecenoate | cytosol | 3.1.1.5 | KAN1675396.1 | -
Lysophospholipase L2 (2-acylglycerophosphotidate, n-C18:0) | 2-octadecanoyl-sn-glycerol 3-phosphate + H2O → 2 H+ + Glycerol-3-phosphate + ocdca | cytosol | 3.1.1.5 | KAN1675396.1 | -
Lysophospholipase L2 (2-acylglycerophosphotidate, n-C18:1) | 2-octadec-11-enoyl-sn-glycerol 3-phosphate + H2O → 2 H+ + Glycerol-3-phosphate + octadecenoate | cytosol | 3.1.1.5 | KAN1675396.1 | -
Lysophospholipase L2 (2-acylglycerophosphoethanolamine, n-C12:0) | 2-Acyl-sn-glycero-3-phosphoethanolamine dodecanoyl + H2O → H+ + Glycerophosphoethanolamine + ddca | cytosol | 3.1.1.5 | KAN1675396.1 | -
Lysophospholipase L2 (2-acylglycerophosphoethanolamine, n-C14:0) | 2-Acyl-sn-glycero-3-phosphoethanolamine tetradecanoyl + H2O → H+ + Glycerophosphoethanolamine + Myristic acid | cytosol | 3.1.1.5 | KAN1675396.1 | -
Lysophospholipase L2 (2-acylglycerophosphoethanolamine, n-C14:1) | 2-Acyl-sn-glycero-3-phosphoethanolamine tetradec-7-enoyl + H2O → H+ + Glycerophosphoethanolamine + tetradecenoate | cytosol | 3.1.1.5 | KAN1675396.1 | -
Lysophospholipase L2 (2-acylglycerophosphoethanolamine, n-C16:0) | 2-Acyl-sn-glycero-3-phosphoethanolamine (n-C16:0) + H2O → H+ + Palmitate + Glycerophosphoethanolamine | cytosol | 3.1.1.5 | KAN1675396.1 | -
Lysophospholipase L2 (2-acylglycerophosphoethanolamine, n-C16:1) | 2-Acyl-sn-glycero-3-phosphoethanolamine hexadec-9-enoyl + H2O → H+ + Glycerophosphoethanolamine + hexadecenoate | cytosol | 3.1.1.5 | KAN1675396.1 | -
Lysophospholipase L2 (2-acylglycerophosphoethanolamine, n-C18:0) | 2-Acyl-sn-glycero-3-phosphoethanolamine (n-C18:0) + H2O → H+ + Glycerophosphoethanolamine + ocdca | cytosol | 3.1.1.5 | KAN1675396.1 | -
Lysophospholipase L2 (2-acylglycerophosphoethanolamine, n-C18:1) | 2-Acyl-sn-glycero-3-phosphoethanolamine octadec-11-enoyl + H2O → H+ + Glycerophosphoethanolamine + octadecenoate | cytosol | 3.1.1.5 | KAN1675396.1 | -
Lysophospholipase L2 (2-acylglycerophosphoglycerol, n-C12:0) | 2-Acyl-sn-glycero-3-phosphoglycerol dodecanoyl + H2O → H+ + ddca + Glycerophosphoglycerol | cytosol | 3.1.1.5 | KAN1675396.1 | -
Lysophospholipase L2 (2-acylglycerophosphoglycerol, n-C14:0) | 2-Acyl-sn-glycero-3-phosphoglycerol tetradecanoyl + H2O → H+ + Glycerophosphoglycerol + Myristic acid | cytosol | 3.1.1.5 | KAN1675396.1 | -
Lysophospholipase L2 (2-acylglycerophosphoglycerol, n-C14:1) | 2-Acyl-sn-glycero-3-phosphoglycerol tetradec-7-enoyl + H2O → H+ + Glycerophosphoglycerol + tetradecenoate | cytosol | 3.1.1.5 | KAN1675396.1 | -
Lysophospholipase L2 (2-acylglycerophosphoglycerol, n-C16:0) | 2-Acyl-sn-glycero-3-phosphoglycerol hexadecanoyl + H2O → H+ + Palmitate + Glycerophosphoglycerol | cytosol | 3.1.1.5 | KAN1675396.1 | -
Lysophospholipase L2 (2-acylglycerophosphoglycerol, n-C16:1) | 2-Acyl-sn-glycero-3-phosphoglycerol hexadec-9-enoyl + H2O → H+ + Glycerophosphoglycerol + hexadecenoate | cytosol | 3.1.1.5 | KAN1675396.1 | -
Lysophospholipase L2 (2-acylglycerophosphoglycerol, n-C18:0) | 2-Acyl-sn-glycero-3-phosphoglycerol octadecanoyl + H2O → H+ + ocdca + Glycerophosphoglycerol | cytosol | 3.1.1.5 | KAN1675396.1 | -